One subsystem of Lactobacillus plantarum strain DF (Tjmoutinho/Lactobacillus), a genome-scale metabolic model of Lactiplantibacillus plantarum: 107 reactions and 119 genes.
The model file names no subsystems; reactions are grouped by the subsystem or pathway that their identifiers have in BiGG, VMH, KEGG or MetaCyc, so a group may be only a fragment of its pathway.

1. hydrogenase (ubiquinone-8: 2 protons), EC 1.18.99.1
   2 H+ [cytosol] + H2 [cytosol] + Ubiquinone-8 [cytosol] → 2 H+ [extracellular] + Ubiquinol-8 [cytosol]
   Genes: 1590_._288_._peg_._82

2. L-methionine R-oxide transport via ABC system
   H2O [cytosol] + ATP [cytosol] + L-methionine R-oxide [extracellular] → ADP [cytosol] + Phosphate [cytosol] + H+ [cytosol] + L-methionine R-oxide [cytosol]
   Genes: (1590_._288_._peg_._2336 or 1590_._288_._peg_._2959) and (1590_._288_._peg_._2337 or 1590_._288_._peg_._2960)

3. Lead (Pb+2) ABC transporter
   H2O [cytosol] + ATP [cytosol] + Pb [cytosol] → ADP [cytosol] + Phosphate [cytosol] + H+ [cytosol] + Pb [extracellular]
   Genes: 1590_._288_._peg_._1361 or 1590_._288_._peg_._1390 or 1590_._288_._peg_._1625

4. glycine transport in/out via proton symport, EC 2.A.3.1.-
   Glycine [extracellular] + H+ [extracellular] ⇌ Glycine [cytosol] + H+ [cytosol]
   Genes: 1590_._288_._peg_._1381 or 1590_._288_._peg_._2437 or 1590_._288_._peg_._3017

5. oligopeptide-transporting ATPase, EC 3.6.3.23, 3.A.1.5.-
   H2O [cytosol] + ATP [cytosol] + L-alanylglycine [extracellular] → ADP [cytosol] + Phosphate [cytosol] + H+ [cytosol] + L-alanylglycine [cytosol]
   Genes: 1590_._288_._peg_._3296 or 1590_._288_._peg_._3298 or 1590_._288_._peg_._3297 or (1590_._288_._peg_._1077 or 1590_._288_._peg_._1097 or 1590_._288_._peg_._3300 or 1590_._288_._peg_._379 or 1590_._288_._peg_._616 or 1590_._288_._peg_._900 or 1590_._288_._peg_._901 or 1590_._288_._peg_._994)

6. Dipeptide transport via ABC system (ala-thr), EC 3.A.1.5.-
   H2O [cytosol] + ATP [cytosol] + ala-L-Thr-L [extracellular] → ADP [cytosol] + Phosphate [cytosol] + H+ [cytosol] + ala-L-Thr-L [cytosol]
   Genes: 1590_._288_._peg_._3296 or 1590_._288_._peg_._3298 or 1590_._288_._peg_._3297 or (1590_._288_._peg_._1077 or 1590_._288_._peg_._1097 or 1590_._288_._peg_._3300 or 1590_._288_._peg_._379 or 1590_._288_._peg_._616 or 1590_._288_._peg_._900 or 1590_._288_._peg_._901 or 1590_._288_._peg_._994)

7. Dipeptide transport via ABC system (ala-glu), EC 3.A.1.5.-
   H2O [cytosol] + ATP [cytosol] + ala-L-glu-L [extracellular] → ADP [cytosol] + Phosphate [cytosol] + H+ [cytosol] + ala-L-glu-L [cytosol]
   Genes: 1590_._288_._peg_._3296 or 1590_._288_._peg_._3298 or 1590_._288_._peg_._3297 or (1590_._288_._peg_._1077 or 1590_._288_._peg_._1097 or 1590_._288_._peg_._3300 or 1590_._288_._peg_._379 or 1590_._288_._peg_._616 or 1590_._288_._peg_._900 or 1590_._288_._peg_._901 or 1590_._288_._peg_._994)

8. salicin transport via PEP:Pyr PTS
   Phosphoenolpyruvate [cytosol] + Salicin [extracellular] ⇌ Pyruvate [cytosol] + Salicin-6P [cytosol]
   Genes: (1590_._288_._peg_._1244 or 1590_._288_._peg_._1248 or 1590_._288_._peg_._287) and (1590_._288_._peg_._1244 or 1590_._288_._peg_._1248 or 1590_._288_._peg_._287) and (1590_._288_._peg_._1244 or 1590_._288_._peg_._1248 or 1590_._288_._peg_._287 or 1590_._288_._peg_._3139) and 1590_._288_._peg_._3290

9. D-glucosamine transport via PEP:Pyr PTS
   Phosphoenolpyruvate [cytosol] + GLUM [extracellular] ⇌ Pyruvate [cytosol] + D-Glucosamine phosphate [cytosol]
   Genes: 1590_._288_._peg_._3290

10. D-fructose transport via PEP:Pyr PTS
   Phosphoenolpyruvate [cytosol] + D-Fructose [extracellular] ⇌ Pyruvate [cytosol] + D-fructose-1-phosphate [cytosol]
   Genes: 1590_._288_._peg_._2566 and 1590_._288_._peg_._2566 and 1590_._288_._peg_._2566 and 1590_._288_._peg_._3290

11. mannitol transport via PEP:Pyr PTS
   Phosphoenolpyruvate [cytosol] + D-Mannitol [extracellular] ⇌ Pyruvate [cytosol] + D-mannitol-1-phosphate [cytosol]
   Genes: 1590_._288_._peg_._3290 and 1590_._288_._peg_._872 and 1590_._288_._peg_._874 and 1590_._288_._peg_._874

12. maltose transport via PEP:Pyr PTS
   Phosphoenolpyruvate [cytosol] + Maltose [extracellular] ⇌ Pyruvate [cytosol] + maltose-6-phosphate [cytosol]
   Genes: 1590_._288_._peg_._3290

13. sucrose transport via PEP:Pyr PTS
   Phosphoenolpyruvate [cytosol] + Sucrose [extracellular] ⇌ Pyruvate [cytosol] + 6-Phosphosucrose [cytosol]
   Genes: (1590_._288_._peg_._1483 or 1590_._288_._peg_._912) and (1590_._288_._peg_._1483 or 1590_._288_._peg_._912) and 1590_._288_._peg_._3290

14. Galactitol transport via PEP:Pyr PTS
   Phosphoenolpyruvate [cytosol] + Dulcose [extracellular] ⇌ Pyruvate [cytosol] + Galactitol 1-phosphate [cytosol]
   Genes: 1590_._288_._peg_._1226 and 1590_._288_._peg_._1227 and 1590_._288_._peg_._3290

15. N-Acetyl-D-glucosamine transport via PEP:Pyr PTS
   Phosphoenolpyruvate [cytosol] + N-Acetyl-D-glucosamine [extracellular] ⇌ Pyruvate [cytosol] + N-Acetyl-D-glucosamine 6-phosphate [cytosol]
   Genes: (1590_._288_._peg_._1697 or 1590_._288_._peg_._2066) and (1590_._288_._peg_._1697 or 1590_._288_._peg_._2066) and 1590_._288_._peg_._3290

16. arbutin transport via PEP:Pyr PTS
   Phosphoenolpyruvate [cytosol] + Ursin [extracellular] ⇌ Pyruvate [cytosol] + Arbutin-6P [cytosol]
   Genes: (1590_._288_._peg_._1244 or 1590_._288_._peg_._1248 or 1590_._288_._peg_._287) and (1590_._288_._peg_._1244 or 1590_._288_._peg_._1248 or 1590_._288_._peg_._287) and (1590_._288_._peg_._1244 or 1590_._288_._peg_._1248 or 1590_._288_._peg_._287 or 1590_._288_._peg_._3139) and 1590_._288_._peg_._3290

17. D-sorbitol transport via PEP:Pyr PTS
   Phosphoenolpyruvate [cytosol] + Sorbitol [extracellular] ⇌ Pyruvate [cytosol] + Sorbitol 6-phosphate [cytosol]
   Genes: 1590_._288_._peg_._1124 and 1590_._288_._peg_._1126 and 1590_._288_._peg_._3290

18. D-mannose transport via PEP:Pyr PTS
   Phosphoenolpyruvate [cytosol] + D-Mannose [extracellular] ⇌ Pyruvate [cytosol] + D-mannose-6-phosphate [cytosol]
   Genes: 1590_._288_._peg_._569 or ((1590_._288_._peg_._565 or 1590_._288_._peg_._566 or 1590_._288_._peg_._571) and (1590_._288_._peg_._565 or 1590_._288_._peg_._566 or 1590_._288_._peg_._571) and 1590_._288_._peg_._3290 and 1590_._288_._peg_._570)

19. D-glucose transport via PEP:Pyr PTS
   D-Glucose [extracellular] + Phosphoenolpyruvate [cytosol] ⇌ Pyruvate [cytosol] + D-glucose-6-phosphate [cytosol]
   Genes: 1590_._288_._peg_._3290

20. trehalose transport via PEP:Pyr PTS
   Phosphoenolpyruvate [cytosol] + TRHL [extracellular] ⇌ Pyruvate [cytosol] + Trehalose 6-phosphate [cytosol]
   Genes: (1590_._288_._peg_._1464 or 1590_._288_._peg_._843 or 1590_._288_._peg_._844) and (1590_._288_._peg_._1464 or 1590_._288_._peg_._843 or 1590_._288_._peg_._844) and 1590_._288_._peg_._3290

21. cellobiose transport via PEP:Pyr PTS
   Phosphoenolpyruvate [cytosol] + CELB [extracellular] ⇌ Pyruvate [cytosol] + cellobiose 6-phoshate [cytosol]
   Genes: ((1590_._288_._peg_._1253 or 1590_._288_._peg_._1557 or 1590_._288_._peg_._1662 or 1590_._288_._peg_._3138 or 1590_._288_._peg_._59 or 1590_._288_._peg_._691 or 1590_._288_._peg_._694 or 1590_._288_._peg_._827 or 1590_._288_._peg_._860) and (1590_._288_._peg_._1864 or 1590_._288_._peg_._3140)) or (1590_._288_._peg_._1663 or 1590_._288_._peg_._1863 or 1590_._288_._peg_._3139)

22. Cadmium-translocating P-type ATPase, EC 3.6.3.3, 3.6.3.46, 3.A.3.-.-
   H2O [cytosol] + ATP [cytosol] + Cd2+ [cytosol] → ADP [cytosol] + Phosphate [cytosol] + H+ [cytosol] + Cd2+ [extracellular]
   Genes: 1590_._288_._peg_._1361 or 1590_._288_._peg_._1390 or 1590_._288_._peg_._1625

23. ATP phosphohydrolase (glycerol-3-phosphate-importing), EC 3.6.3.20, 7.6.2.j
   H2O [cytosol] + ATP [cytosol] + Glycerol-3-phosphate [extracellular] → ADP [cytosol] + Phosphate [cytosol] + H+ [cytosol] + Glycerol-3-phosphate [cytosol]
   Genes: 1590_._288_._peg_._3250 or 1590_._288_._peg_._3251

24. H2Ot5
   H2O [cytosol] → H2O [extracellular]

25. Na+/glutamate symport
   L-Glutamate [extracellular] + Na+ [extracellular] ⇌ L-Glutamate [cytosol] + Na+ [cytosol]
   Genes: 1590_._288_._peg_._1832

26. L-arabinose transport via proton symport
   H+ [extracellular] + L-Arabinose [extracellular] ⇌ H+ [cytosol] + L-Arabinose [cytosol]
   Genes: 1590_._288_._peg_._1216

27. oligopeptide-transporting ATPase, EC 3.6.3.23, 3.A.1.5.-
   H2O [cytosol] + ATP [cytosol] + Cys-Gly [extracellular] → ADP [cytosol] + Phosphate [cytosol] + H+ [cytosol] + Cys-Gly [cytosol]
   Genes: 1590_._288_._peg_._3296 or 1590_._288_._peg_._3298 or 1590_._288_._peg_._3297 or (1590_._288_._peg_._1077 or 1590_._288_._peg_._1097 or 1590_._288_._peg_._3300 or 1590_._288_._peg_._379 or 1590_._288_._peg_._616 or 1590_._288_._peg_._900 or 1590_._288_._peg_._901 or 1590_._288_._peg_._994)

28. D-gluconate transport via proton symport, reversible
   H+ [extracellular] + GLCN [extracellular] ⇌ H+ [cytosol] + GLCN [cytosol]
   Genes: 1590_._288_._peg_._3311

29. Ammonia transport via diffusion
   NH3 [extracellular] ⇌ NH3 [cytosol]
   Genes: 1590_._288_._peg_._765

30. iron (II) transport via ABC system
   H2O [cytosol] + ATP [cytosol] + Fe2+ [extracellular] → ADP [cytosol] + Phosphate [cytosol] + H+ [cytosol] + Fe2+ [cytosol]
   Genes: 1590_._288_._peg_._3078

31. oligopeptide-transporting ATPase, EC 3.6.3.23, 3.A.1.5.-
   H2O [cytosol] + ATP [cytosol] + Gly-Met [extracellular] → ADP [cytosol] + Phosphate [cytosol] + H+ [cytosol] + Gly-Met [cytosol]
   Genes: 1590_._288_._peg_._3296 or 1590_._288_._peg_._3298 or 1590_._288_._peg_._3297 or (1590_._288_._peg_._1077 or 1590_._288_._peg_._1097 or 1590_._288_._peg_._3300 or 1590_._288_._peg_._379 or 1590_._288_._peg_._616 or 1590_._288_._peg_._900 or 1590_._288_._peg_._901 or 1590_._288_._peg_._994)

32. phosphate-transporting ATPase, EC 3.6.3.27, 3.A.1.7.-, 7.3.2.1
   H2O [cytosol] + ATP [cytosol] + Phosphate [extracellular] ⇌ ADP [cytosol] + 2 Phosphate [cytosol] + H+ [cytosol]
   Genes: (1590_._288_._peg_._416 or 1590_._288_._peg_._417) and (1590_._288_._peg_._420 or 1590_._288_._peg_._430) and 1590_._288_._peg_._418 and 1590_._288_._peg_._419

33. nonpolar-amino-acid-transporting ATPase, EC 3.6.3.22
   H2O [cytosol] + ATP [cytosol] + L-Methionine [extracellular] → ADP [cytosol] + Phosphate [cytosol] + L-Methionine [cytosol] + H+ [cytosol]
   Genes: (1590_._288_._peg_._2336 or 1590_._288_._peg_._2959) and (1590_._288_._peg_._2337 or 1590_._288_._peg_._2960)

34. cytochrome oxidase bo3 (ubiquinol-8: 2.5 protons)
   0.5 O2 [cytosol] + 2.5 H+ [cytosol] + Ubiquinol-8 [cytosol] → H2O [cytosol] + 2.5 H+ [extracellular] + Ubiquinone-8 [cytosol]
   Genes: 1590_._288_._peg_._81 and 1590_._288_._peg_._82

35. Choline ABC transport
   H2O [cytosol] + ATP [cytosol] + Choline sulfate [extracellular] → ADP [cytosol] + Phosphate [cytosol] + H+ [cytosol] + Choline sulfate [cytosol]
   Genes: 1590_._288_._peg_._2834

36. zinc transport via ABC system, EC 3.A.1.15.-, 7.2.2.s
   H2O [cytosol] + ATP [cytosol] + Zn2+ [extracellular] → ADP [cytosol] + Phosphate [cytosol] + Zn2+ [cytosol] + H+ [cytosol]
   Genes: 1590_._288_._peg_._669

37. choline transport via ABC system
   H2O [cytosol] + ATP [cytosol] + Choline [extracellular] → ADP [cytosol] + Phosphate [cytosol] + H+ [cytosol] + Choline [cytosol]
   Genes: 1590_._288_._peg_._2834

38. oligopeptide-transporting ATPase, EC 3.6.3.23, 3.A.1.5.-
   H2O [cytosol] + ATP [cytosol] + ala-L-asp-L [extracellular] → ADP [cytosol] + Phosphate [cytosol] + H+ [cytosol] + ala-L-asp-L [cytosol]
   Genes: 1590_._288_._peg_._3296 or 1590_._288_._peg_._3298 or 1590_._288_._peg_._3297 or (1590_._288_._peg_._1077 or 1590_._288_._peg_._1097 or 1590_._288_._peg_._3300 or 1590_._288_._peg_._379 or 1590_._288_._peg_._616 or 1590_._288_._peg_._900 or 1590_._288_._peg_._901 or 1590_._288_._peg_._994)

39. Gly-Phe ABC transporters, EC 3.A.1.5.-
   H2O [cytosol] + ATP [cytosol] + Gly-Phe [extracellular] → ADP [cytosol] + Phosphate [cytosol] + H+ [cytosol] + Gly-Phe [cytosol]
   Genes: 1590_._288_._peg_._3296 or 1590_._288_._peg_._3298 or 1590_._288_._peg_._3297 or (1590_._288_._peg_._1077 or 1590_._288_._peg_._1097 or 1590_._288_._peg_._3300 or 1590_._288_._peg_._379 or 1590_._288_._peg_._616 or 1590_._288_._peg_._900 or 1590_._288_._peg_._901 or 1590_._288_._peg_._994)

40. D-serine transport via proton symport, EC 2.A.3.1.-
   H+ [extracellular] + D-Serine [extracellular] ⇌ H+ [cytosol] + D-Serine [cytosol]
   Genes: 1590_._288_._peg_._1381 or 1590_._288_._peg_._2437 or 1590_._288_._peg_._3017

41. SERt2, EC 2.A.42.-.-
   L-Serine [extracellular] + H+ [extracellular] ⇌ L-Serine [cytosol] + H+ [cytosol]
   Genes: (1590_._288_._peg_._1381 or 1590_._288_._peg_._2437 or 1590_._288_._peg_._3017) or (1590_._288_._peg_._3354 or 1590_._288_._peg_._647)

42. D-xylose transport in via proton symport
   H+ [extracellular] + Xylose [extracellular] ⇌ H+ [cytosol] + Xylose [cytosol]
   Genes: 1590_._288_._peg_._1216 or (1590_._288_._peg_._200 or 1590_._288_._peg_._781)

43. ferrichrome transport via ABC system
   H2O [cytosol] + ATP [cytosol] + Ferrichrome [extracellular] → ADP [cytosol] + Phosphate [cytosol] + H+ [cytosol] + Ferrichrome [cytosol]
   Genes: 1590_._288_._peg_._1581

44. D-methionine transport via ABC system, EC 7.4.2.j
   H2O [cytosol] + ATP [cytosol] + D-Methionine [extracellular] → ADP [cytosol] + Phosphate [cytosol] + H+ [cytosol] + D-Methionine [cytosol]
   Genes: (1590_._288_._peg_._2336 or 1590_._288_._peg_._2959) and (1590_._288_._peg_._2337 or 1590_._288_._peg_._2960)

45. Butyro-betaine ABC transport
   H2O [cytosol] + ATP [cytosol] + Butyro-betaine [extracellular] → ADP [cytosol] + Phosphate [cytosol] + H+ [cytosol] + Butyro-betaine [cytosol]
   Genes: 1590_._288_._peg_._749 and 1590_._288_._peg_._750 and 1590_._288_._peg_._750

46. Gly-Cys ABC transporters, EC 3.A.1.5.-
   H2O [cytosol] + ATP [cytosol] + Gly-Cys [extracellular] → ADP [cytosol] + Phosphate [cytosol] + H+ [cytosol] + Gly-Cys [cytosol]
   Genes: 1590_._288_._peg_._3296 or 1590_._288_._peg_._3298 or 1590_._288_._peg_._3297 or (1590_._288_._peg_._1077 or 1590_._288_._peg_._1097 or 1590_._288_._peg_._3300 or 1590_._288_._peg_._379 or 1590_._288_._peg_._616 or 1590_._288_._peg_._900 or 1590_._288_._peg_._901 or 1590_._288_._peg_._994)

47. Xanthine ion-coupled transport, EC 2.A.40.-.-
   H+ [extracellular] + XAN [extracellular] ⇌ H+ [cytosol] + XAN [cytosol]
   Genes: 1590_._288_._peg_._1926

48. oligopeptide-transporting ATPase, EC 3.6.3.23, 3.A.1.5.-
   H2O [cytosol] + ATP [cytosol] + Gly-Gln [extracellular] → ADP [cytosol] + Phosphate [cytosol] + H+ [cytosol] + Gly-Gln [cytosol]
   Genes: 1590_._288_._peg_._3296 or 1590_._288_._peg_._3298 or 1590_._288_._peg_._3297 or (1590_._288_._peg_._1077 or 1590_._288_._peg_._1097 or 1590_._288_._peg_._3300 or 1590_._288_._peg_._379 or 1590_._288_._peg_._616 or 1590_._288_._peg_._900 or 1590_._288_._peg_._901 or 1590_._288_._peg_._994)

49. allantoin transport in via proton symport
   H+ [extracellular] + Allantoin [extracellular] ⇌ H+ [cytosol] + Allantoin [cytosol]
   Genes: 1590_._288_._peg_._1353

50. riboflavin transport in via proton symport
   H+ [extracellular] + Riboflavin [extracellular] ⇌ H+ [cytosol] + Riboflavin [cytosol]
   Genes: 1590_._288_._peg_._2734

51. D-alanine transport via proton symport, EC 2.A.3.1.-
   H+ [extracellular] + D-Alanine [extracellular] ⇌ H+ [cytosol] + D-Alanine [cytosol]
   Genes: (1590_._288_._peg_._1381 or 1590_._288_._peg_._2437 or 1590_._288_._peg_._3017) or (1590_._288_._peg_._1381 or 1590_._288_._peg_._2437 or 1590_._288_._peg_._3017)

52. D-galactose transport in via proton symport
   H+ [extracellular] + Galactose [extracellular] ⇌ H+ [cytosol] + Galactose [cytosol]
   Genes: 1590_._288_._peg_._1216

53. cytosine transport in via proton symport
   H+ [extracellular] + Cytosine [extracellular] ⇌ H+ [cytosol] + Cytosine [cytosol]
   Genes: 1590_._288_._peg_._1353

54. Na+/malate symporter
   L-Malate [extracellular] + Na+ [extracellular] ⇌ L-Malate [cytosol] + Na+ [cytosol]
   Genes: 1590_._288_._peg_._102 or 1590_._288_._peg_._1026

55. a-ketoglutarate/malate translocator, extracellular
   2-Oxoglutarate [cytosol] + L-Malate [extracellular] ⇌ 2-Oxoglutarate [extracellular] + L-Malate [cytosol]
   Genes: 1590_._288_._peg_._113

56. Transport of a-ketoglutarate, extracellular, EC 2.A.1.6.-
   2-Oxoglutarate [extracellular] + H+ [extracellular] ⇌ 2-Oxoglutarate [cytosol] + H+ [cytosol]
   Genes: 1590_._288_._peg_._102 or 1590_._288_._peg_._1026

57. Maltose permease MAL31, EC 2.A.56.-.-
   H+ [extracellular] + L-Malate [extracellular] ⇌ H+ [cytosol] + L-Malate [cytosol]
   Genes: 1590_._288_._peg_._102 or 1590_._288_._peg_._1026

58. Thiamine transporter
   H+ [extracellular] + Thiamin [extracellular] ⇌ H+ [cytosol] + Thiamin [cytosol]
   Genes: 1590_._288_._peg_._1353

59. L-lactate reversible transport via proton symport
   H+ [extracellular] + L-Lactate [extracellular] ⇌ H+ [cytosol] + L-Lactate [cytosol]
   Genes: 1590_._288_._peg_._3021

60. L-lysine reversible transport via proton symport
   L-Lysine [extracellular] + H+ [extracellular] ⇌ L-Lysine [cytosol] + H+ [cytosol]
   Genes: 1590_._288_._peg_._177

61. Glycine betaine transport via ABC system, EC 3.A.1.12.-
   H2O [cytosol] + ATP [cytosol] + BET [extracellular] → ADP [cytosol] + Phosphate [cytosol] + H+ [cytosol] + BET [cytosol]
   Genes: (1590_._288_._peg_._749 and 1590_._288_._peg_._750 and 1590_._288_._peg_._750) or 1590_._288_._peg_._749

62. Gly-Try ABC transporters, EC 3.A.1.5.-
   H2O [cytosol] + ATP [cytosol] + Gly-Tyr [extracellular] → ADP [cytosol] + Phosphate [cytosol] + H+ [cytosol] + Gly-Tyr [cytosol]
   Genes: 1590_._288_._peg_._3296 or 1590_._288_._peg_._3298 or 1590_._288_._peg_._3297 or (1590_._288_._peg_._1077 or 1590_._288_._peg_._1097 or 1590_._288_._peg_._3300 or 1590_._288_._peg_._379 or 1590_._288_._peg_._616 or 1590_._288_._peg_._900 or 1590_._288_._peg_._901 or 1590_._288_._peg_._994)

63. ATP phosphohydrolase (ferric-ion-transporting), EC 3.6.3.30, 7.2.2.e
   H2O [cytosol] + ATP [cytosol] + fe3 [extracellular] → ADP [cytosol] + Phosphate [cytosol] + H+ [cytosol] + fe3 [cytosol]

64. Proton sodium antiport
   H+ [cytosol] + Na+ [extracellular] ⇌ H+ [extracellular] + Na+ [cytosol]
   Genes: (1590_._288_._peg_._1209 or 1590_._288_._peg_._1824 or 1590_._288_._peg_._724) or (1590_._288_._peg_._1953 or 1590_._288_._peg_._2005 or 1590_._288_._peg_._271 or 1590_._288_._peg_._350) or (1590_._288_._peg_._1953 or 1590_._288_._peg_._2005 or 1590_._288_._peg_._271 or 1590_._288_._peg_._350)

65. manganese transport in via proton symport, EC 2.A.55.-.-
   Mn2+ [extracellular] + H+ [extracellular] → Mn2+ [cytosol] + H+ [cytosol]
   Genes: 1590_._288_._peg_._1677 or 1590_._288_._peg_._3275 or 1590_._288_._peg_._3443 or 1590_._288_._peg_._3551 or 1590_._288_._peg_._3644 or 1590_._288_._peg_._3645 or 1590_._288_._peg_._3646 or 1590_._288_._peg_._3699 or 1590_._288_._peg_._837

66. cobalt transport in/out via permease (no H+)
   Co2+ [cytosol] ⇌ Co2+ [extracellular]
   Genes: 1590_._288_._peg_._2471

67. arsenobetaine transport in via ABC system
   H2O [cytosol] + ATP [cytosol] + ARSENOBETAINE [extracellular] → ADP [cytosol] + Phosphate [cytosol] + H+ [cytosol] + ARSENOBETAINE [cytosol]
   Genes: 1590_._288_._peg_._749 and 1590_._288_._peg_._750 and 1590_._288_._peg_._750

68. L-methionine S-oxide transport via ABC system
   H2O [cytosol] + ATP [cytosol] + L-Methionine S-oxide [extracellular] → ADP [cytosol] + Phosphate [cytosol] + H+ [cytosol] + L-Methionine S-oxide [cytosol]
   Genes: (1590_._288_._peg_._2336 or 1590_._288_._peg_._2959) and (1590_._288_._peg_._2337 or 1590_._288_._peg_._2960)

69. Mercury (Hg+2) ABC transporter
   H2O [cytosol] + ATP [cytosol] + Hg2+ [cytosol] → ADP [cytosol] + Phosphate [cytosol] + H+ [cytosol] + Hg2+ [extracellular]
   Genes: 1590_._288_._peg_._1361 or 1590_._288_._peg_._1390 or 1590_._288_._peg_._1625

70. oligopeptide-transporting ATPase, EC 3.6.3.23, 3.A.1.5.-
   H2O [cytosol] + ATP [cytosol] + Ala-Leu [extracellular] → ADP [cytosol] + Phosphate [cytosol] + H+ [cytosol] + Ala-Leu [cytosol]
   Genes: 1590_._288_._peg_._3296 or 1590_._288_._peg_._3298 or 1590_._288_._peg_._3297 or (1590_._288_._peg_._1077 or 1590_._288_._peg_._1097 or 1590_._288_._peg_._3300 or 1590_._288_._peg_._379 or 1590_._288_._peg_._616 or 1590_._288_._peg_._900 or 1590_._288_._peg_._901 or 1590_._288_._peg_._994)

71. oligopeptide-transporting ATPase, EC 3.6.3.23
   H2O [cytosol] + ATP [cytosol] + gly-asp-L [extracellular] → ADP [cytosol] + Phosphate [cytosol] + H+ [cytosol] + gly-asp-L [cytosol]
   Genes: 1590_._288_._peg_._3296 or 1590_._288_._peg_._3298 or 1590_._288_._peg_._3297 or (1590_._288_._peg_._1077 or 1590_._288_._peg_._1097 or 1590_._288_._peg_._3300 or 1590_._288_._peg_._379 or 1590_._288_._peg_._616 or 1590_._288_._peg_._900 or 1590_._288_._peg_._901 or 1590_._288_._peg_._994)

72. cytochrome oxidase bd (menaquinol-8: 2 protons)
   0.5 O2 [cytosol] + 2 H+ [cytosol] + Menaquinol 8 [cytosol] → H2O [cytosol] + 2 H+ [extracellular] + Menaquinone 8 [cytosol]
   Genes: 1590_._288_._peg_._82 or 1590_._288_._peg_._81

73. monosaccharide-transporting ATPase, EC 3.6.3.17
   H2O [cytosol] + ATP [cytosol] + D-Ribose [extracellular] → ADP [cytosol] + Phosphate [cytosol] + H+ [cytosol] + D-Ribose [cytosol]
   Genes: 1590_._288_._peg_._1120

74. Hypoxanthine ion-coupled transport
   H+ [extracellular] + HYXN [extracellular] ⇌ H+ [cytosol] + HYXN [cytosol]
   Genes: 1590_._288_._peg_._1924 or 1590_._288_._peg_._318

75. Crotono-betaine ABC transport
   H2O [cytosol] + ATP [cytosol] + crotonobetaine [extracellular] → ADP [cytosol] + Phosphate [cytosol] + H+ [cytosol] + crotonobetaine [cytosol]
   Genes: 1590_._288_._peg_._749 and 1590_._288_._peg_._750 and 1590_._288_._peg_._750

76. Dipeptide transport via ABC system (gly-pro-L), EC 3.A.1.5.-
   H2O [cytosol] + ATP [cytosol] + gly-pro-L [extracellular] → ADP [cytosol] + Phosphate [cytosol] + H+ [cytosol] + gly-pro-L [cytosol]
   Genes: 1590_._288_._peg_._3296 or 1590_._288_._peg_._3298 or 1590_._288_._peg_._3297 or (1590_._288_._peg_._1077 or 1590_._288_._peg_._1097 or 1590_._288_._peg_._3300 or 1590_._288_._peg_._379 or 1590_._288_._peg_._616 or 1590_._288_._peg_._900 or 1590_._288_._peg_._901 or 1590_._288_._peg_._994)

77. Gly-Leu ABC transporters, EC 3.A.1.5.-
   H2O [cytosol] + ATP [cytosol] + Gly-Leu [extracellular] → ADP [cytosol] + Phosphate [cytosol] + H+ [cytosol] + Gly-Leu [cytosol]
   Genes: 1590_._288_._peg_._3296 or 1590_._288_._peg_._3298 or 1590_._288_._peg_._3297 or (1590_._288_._peg_._1077 or 1590_._288_._peg_._1097 or 1590_._288_._peg_._3300 or 1590_._288_._peg_._379 or 1590_._288_._peg_._616 or 1590_._288_._peg_._900 or 1590_._288_._peg_._901 or 1590_._288_._peg_._994)

78. Biotin ABC transporter
   H2O [cytosol] + ATP [cytosol] + BIOT [extracellular] → ADP [cytosol] + Phosphate [cytosol] + H+ [cytosol] + BIOT [cytosol]
   Genes: 1590_._288_._peg_._776

79. ABC-type manganese permease complex, EC 3.6.3.35, 3.A.1.15.-, 7.2.2.c
   H2O [cytosol] + ATP [cytosol] + Mn2+ [extracellular] → ADP [cytosol] + Phosphate [cytosol] + Mn2+ [cytosol] + H+ [cytosol]
   Genes: 1590_._288_._peg_._105 and 1590_._288_._peg_._106 and 1590_._288_._peg_._107

80. O2 transport via diffusion
   O2 [extracellular] ⇌ O2 [cytosol]

81. Dipeptide transport via ABC system (gly-glu)
   H2O [cytosol] + ATP [cytosol] + gly-glu-L [extracellular] → ADP [cytosol] + Phosphate [cytosol] + H+ [cytosol] + gly-glu-L [cytosol]
   Genes: 1590_._288_._peg_._3296 or 1590_._288_._peg_._3298 or 1590_._288_._peg_._3297 or (1590_._288_._peg_._1077 or 1590_._288_._peg_._1097 or 1590_._288_._peg_._3300 or 1590_._288_._peg_._379 or 1590_._288_._peg_._616 or 1590_._288_._peg_._900 or 1590_._288_._peg_._901 or 1590_._288_._peg_._994)

82. oligopeptide-transporting ATPase, EC 3.6.3.23, 3.A.1.5.-
   H2O [cytosol] + ATP [cytosol] + Ala-Gln [extracellular] → ADP [cytosol] + Phosphate [cytosol] + H+ [cytosol] + Ala-Gln [cytosol]
   Genes: 1590_._288_._peg_._3296 or 1590_._288_._peg_._3298 or 1590_._288_._peg_._3297 or (1590_._288_._peg_._1077 or 1590_._288_._peg_._1097 or 1590_._288_._peg_._3300 or 1590_._288_._peg_._379 or 1590_._288_._peg_._616 or 1590_._288_._peg_._900 or 1590_._288_._peg_._901 or 1590_._288_._peg_._994)

83. Uracil permease, EC 2.A.40.-.-
   H+ [extracellular] + Uracil [extracellular] ⇌ H+ [cytosol] + Uracil [cytosol]
   Genes: 1590_._288_._peg_._1353 or 1590_._288_._peg_._2319

84. ATP phosphohydrolase (polar-amino-acid-importing), EC 3.6.3.21, 7.4.2.1
   H2O [cytosol] + ATP [cytosol] + L-Glutamine [extracellular] → ADP [cytosol] + Phosphate [cytosol] + L-Glutamine [cytosol] + H+ [cytosol]
   Genes: 1590_._288_._peg_._293

85. Dipeptide transport via ABC system (met-ala), EC 3.A.1.5.-
   H2O [cytosol] + ATP [cytosol] + met-L-ala-L [extracellular] → ADP [cytosol] + Phosphate [cytosol] + H+ [cytosol] + met-L-ala-L [cytosol]
   Genes: 1590_._288_._peg_._3296 or 1590_._288_._peg_._3298 or 1590_._288_._peg_._3297 or (1590_._288_._peg_._1077 or 1590_._288_._peg_._1097 or 1590_._288_._peg_._3300 or 1590_._288_._peg_._379 or 1590_._288_._peg_._616 or 1590_._288_._peg_._900 or 1590_._288_._peg_._901 or 1590_._288_._peg_._994)

86. Dipeptide transport via ABC system (gly-asn), EC 3.A.1.5.-
   H2O [cytosol] + ATP [cytosol] + gly-asn-L [extracellular] → ADP [cytosol] + Phosphate [cytosol] + H+ [cytosol] + gly-asn-L [cytosol]
   Genes: 1590_._288_._peg_._3296 or 1590_._288_._peg_._3298 or 1590_._288_._peg_._3297 or (1590_._288_._peg_._1077 or 1590_._288_._peg_._1097 or 1590_._288_._peg_._3300 or 1590_._288_._peg_._379 or 1590_._288_._peg_._616 or 1590_._288_._peg_._900 or 1590_._288_._peg_._901 or 1590_._288_._peg_._994)

87. Potassium uptake, EC 1.A.1.-.-
   K+ [extracellular] ⇌ K+ [cytosol]
   Genes: 1590_._288_._peg_._2418

88. oligopeptide-transporting ATPase, EC 3.6.3.23, 3.A.1.5.-
   H2O [cytosol] + ATP [cytosol] + Ala-His [extracellular] → ADP [cytosol] + Phosphate [cytosol] + H+ [cytosol] + Ala-His [cytosol]
   Genes: 1590_._288_._peg_._3296 or 1590_._288_._peg_._3298 or 1590_._288_._peg_._3297 or (1590_._288_._peg_._1077 or 1590_._288_._peg_._1097 or 1590_._288_._peg_._3300 or 1590_._288_._peg_._379 or 1590_._288_._peg_._616 or 1590_._288_._peg_._900 or 1590_._288_._peg_._901 or 1590_._288_._peg_._994)

89. thiamine transport via ABC system, EC 7.6.2.p
   H2O [cytosol] + ATP [cytosol] + Thiamin [extracellular] → ADP [cytosol] + Phosphate [cytosol] + H+ [cytosol] + Thiamin [cytosol]
   Genes: 1590_._288_._peg_._884 and 1590_._288_._peg_._885

90. CO2 transporter via diffusion
   CO2 [extracellular] ⇌ CO2 [cytosol]

91. Heme transport via ABC system
   H2O [cytosol] + ATP [cytosol] + Heme [extracellular] → ADP [cytosol] + Phosphate [cytosol] + Heme [cytosol] + H+ [cytosol]

92. nonpolar-amino-acid-transporting ATPase, EC 3.6.3.22
   H2O [cytosol] + ATP [cytosol] + L-Valine [extracellular] → ADP [cytosol] + Phosphate [cytosol] + H+ [cytosol] + L-Valine [cytosol]

93. spermidine transport via ABC system, EC 3.6.3.31
   H2O [cytosol] + ATP [cytosol] + Spermidine [extracellular] → ADP [cytosol] + Phosphate [cytosol] + H+ [cytosol] + Spermidine [cytosol]

94. Octadecanoate transport via proton symport
   H+ [extracellular] + ocdca [extracellular] → H+ [cytosol] + ocdca [cytosol]

95. calcium transport in/out via proton antiporter, EC 2.A.19.-.-
   Ca2+ [extracellular] + H+ [cytosol] → Ca2+ [cytosol] + H+ [extracellular]

96. nonpolar-amino-acid-transporting ATPase, EC 3.6.3.22
   H2O [cytosol] + ATP [cytosol] + L-Isoleucine [extracellular] → ADP [cytosol] + Phosphate [cytosol] + H+ [cytosol] + L-Isoleucine [cytosol]

97. chlorideion transport out via diffusion
   Cl- [extracellular] → Cl- [cytosol]

98. folate transport via proton simport
   H+ [extracellular] + Folate [extracellular] → H+ [cytosol] + Folate [cytosol]

99. Pantothenate sodium symporter
   PAN [extracellular] + Na+ [extracellular] → PAN [cytosol] + Na+ [cytosol]

100. sulfate transport in via proton symport, EC 2.A.53.-.-
   Sulfate [extracellular] + H+ [extracellular] → Sulfate [cytosol] + H+ [cytosol]

101. Menaquinone transport
   Menaquinone 7 [extracellular] → Menaquinone 7 [cytosol]

102. NMN permease
   Nicotinamide ribonucleotide [extracellular] → Nicotinamide ribonucleotide [cytosol]

103. ATP-dependent permease AUS1
   Lanosterol [extracellular] → Lanosterol [cytosol]

104. Copper transport via ABC system
   H2O [cytosol] + ATP [cytosol] + Cu2+ [extracellular] → ADP [cytosol] + Phosphate [cytosol] + Cu2+ [cytosol] + H+ [cytosol]
   Genes: 1590_._288_._peg_._1361 or 1590_._288_._peg_._1390 or 1590_._288_._peg_._1625

105. Copper-transporting ATPase, EC 3.6.3.-, 3.6.3.4, 3.A.3.-.-
   H2O [cytosol] + ATP [cytosol] + Cu2+ [cytosol] → ADP [cytosol] + Phosphate [cytosol] + Cu2+ [extracellular] + H+ [cytosol]
   Genes: 1590_._288_._peg_._1361 or 1590_._288_._peg_._1390 or 1590_._288_._peg_._1625

106. Mg2+-importing ATPase, EC 3.6.3.2, 7.2.2.m
   H2O [cytosol] + ATP [cytosol] + Mg [extracellular] → ADP [cytosol] + Phosphate [cytosol] + H+ [cytosol] + Mg [cytosol]

107. magnesium transport in/out via permease (no H+), EC 1.A.35.-.-
   Mg [cytosol] ⇌ Mg [extracellular]
   Genes: 1590_._288_._peg_._2471

Subsystem: Transport